iNJ661v_SBML_xml (Fxe/biomodels): Pyruvate Metabolism
Organism: Mycobacterium tuberculosis H37Rv
17 reactions and 15 genes.

reaction | equation | compartment | EC | gene rule | PMID
R 3 HydroxybutanoateNAD oxidoreductase | R-3-Hydroxybutanoate + Nicotinamide-adenine-dinucleotide <=> Acetoacetate + H + Nicotinamide-adenine-dinucleotide-reduced | cytoplasm | 1.1.1.30 | - | -
acetyl CoAacetoacetyl CoA transferase | Acetoacetate + Acetyl-CoA <=> Acetoacetyl-CoA + Acetate | cytoplasm | 2.8.3.8, 2.8.3.9 | - | -
acetyl CoA C acetyltransferase | 2 Acetyl-CoA <=> Acetoacetyl-CoA + Coenzyme-A | cytoplasm | 2.3.1.9 | fadA4 [Rv1323] | -
acetaldehyde dehydrogenase acetylating | Acetaldehyde + Coenzyme-A + Nicotinamide-adenine-dinucleotide => Acetyl-CoA + H + Nicotinamide-adenine-dinucleotide-reduced | cytoplasm | - | hsaG [Rv3535c] | -
acetyl CoA carboxylase reversible reaction | Acetyl-CoA + ATP + Bicarbonate <=> ADP + H + Malonyl-CoA + Phosphate | cytoplasm | - | (accD3 [Rv0904c] and accD5 [Rv3280]) or (accD5 [Rv3280] and accE5 [Rv3281]) | -
malate synthase | Acetyl-CoA + Glyoxylate + H2O => Coenzyme-A + H + L-Malate | cytoplasm | 2.3.3.9 | glcB [Rv1837c] | -
pyruvate formate lyase | Coenzyme-A + Pyruvate => Acetyl-CoA + Formate | cytoplasm | 2.3.1.54 | - | -
phosphotransacetylase | Acetyl-CoA + Phosphate <=> Acetyl-phosphate + Coenzyme-A | cytoplasm | 2.3.1.8 | pta [Rv0408] | -
acetate kinase | Acetate + ATP <=> Acetyl-phosphate + ADP | cytoplasm | 2.7.2.1, 2.7.2.15 | ackA [Rv0409] | -
malic enzyme NAD | L-Malate + Nicotinamide-adenine-dinucleotide => CO2 + Nicotinamide-adenine-dinucleotide-reduced + Pyruvate | cytoplasm | 1.1.1.38, 1.1.1.39 | mez [Rv2332] | -
Pyruvate phosphate dikinase | ATP + Phosphate + Pyruvate => AMP + H + Phosphoenolpyruvate + Diphosphate | cytoplasm | 2.7.9.1 | ppdK [Rv1127c] | -
4 hydroxy 2 oxopentanoate aldolase | 4-Hydroxy-2-oxopentanoate => Acetaldehyde + Pyruvate | cytoplasm | 4.1.2, 4.1.2.n4, 4.1.3.39 | mhpE [Rv3469c] or hsaF [Rv3534c] | -
Indole 3 pyruvate decarboxylase | H + Indolepyruvate <=> CO2 + Indole-3-acetaldehyde | cytoplasm | 4.1.1.43, 4.1.1.74 | pdc [Rv0853c] | -
L lactate oxidase | L-Lactate + O2 => Acetate + CO2 + H2O | cytoplasm | 1.13.12.4 | - | -
L Lactate dehydrogenase irreversible | 2 Ferricytochrome-c + L-Lactate => 2 Ferrocytochrome-c + Pyruvate | cytoplasm | - | Rv0694 | -
L Lactate dehydrogenase ubiquinone | L-Lactate + Ubiquinone-8 => Pyruvate + Ubiquinol-8 | cytoplasm | 1.1.2.3 | lldD2 [Rv1872c] | -
L Lactate dehydrogenase menaquinone | L-Lactate + Menaquinone-8 => Menaquinol-8 + Pyruvate | cytoplasm | 1.1.2.3 | lldD2 [Rv1872c] | -